EMBL GEMs Gardnerella vaginalis ATCC 14019, a genome-scale metabolic model of Gardnerella vaginalis ATCC 14019: subsystems with one or two reactions
The model file names no subsystems; reactions are grouped by the subsystem or pathway that their identifiers have in BiGG, VMH, KEGG or MetaCyc, so a group may be only a fragment of its pathway.

Aromatic Acid Breakdown
1. HPA permease (3HOXPACt2pp)
   H+ [periplasm] + 3 Hydroxyphenylacetic acid [periplasm] => H+ [cytosol] + 3 Hydroxyphenylacetic acid [cytosol]
   Genes: YP_003985997.1
2. HPA monooxygenase (3HPAOX), EC 1.14.14.9
   H+ + NADH + O2 + 3 Hydroxyphenylacetic acid => H2O + NAD+ + 3-4-Dihydroxyphenylacetate  (cytosol)
   Genes: YP_003985315.1 and YP_003985316.1

Benzoate degradation
1. 3-oxoadipyl-CoA thiolase (3OXCOAT), EC 2.3.1.174
   CoA + 3-Oxoadipyl-CoA => Acetyl-CoA + Succinyl-CoA  (cytosol)
   Genes: YP_003986212.1

Aminosugars metabolism
1. Phosphoacetylglucosamine mutase (ACGAMPM), EC 5.4.2.3
   N-Acetyl-D-glucosamine 6-phosphate <=> N-Acetyl-D-glucosamine 1-phosphate  (cytosol)
   Genes: YP_003985535.1

Lipids
1. Acyl CoA dehydrogenase  2 methylbutnoyl CoA (ACOAD20), EC 1.3.99.2
   O2 + 2 2-Methylbutanoyl-CoA => 2 H2O + 2 Trans-2-Methylbut-2-enoyl-CoA  (cytosol)

Nucleotides
1. Adenylate kinase (d form) (ADKd)
   DAMP + DATP <=> 2 DADP  (cytosol)
2. Adenylate kinase (CPK1)
   CMP + CTP <=> 2 CDP  (cytosol)

Coenzymes and prosthetic groups
1. 4 amino 5 hydroxymethyl 2 methylpyrimidine synthetase (AHMMPS_1)
   5-amino-1-(5-phospho-D-ribosyl)imidazole + H2O => 4-Amino-5-hydroxymethyl-2-methylpyrimidine + Glycolaldehyde + 0.5 O2 + Phosphate  (cytosol)
   Genes: YP_003985732.1

Purine metabolism (De novo)
1. Phosphoribosylaminoimidazole carboxylase  ATP dependent (AIRC1)
   5-amino-1-(5-phospho-D-ribosyl)imidazole + ATP + CO2 + H2O => 5-amino-1-(5-phospho-D-ribosyl)imidazole-4-carboxylate + ADP + 2 H+ + Phosphate  (cytosol)
   Genes: YP_003985987.1 and YP_003985988.1

IMP Biosynthesis
1. Phosphoribosylaminoimidazole carboxylase (AIRCr), EC 4.1.1.21
   5-amino-1-(5-phospho-D-ribosyl)imidazole + CO2 <=> 5-amino-1-(5-phospho-D-ribosyl)imidazole-4-carboxylate + H+  (cytosol)

Stickland Reaction
1. D-alanine transaminase (ALATA_D), EC 2.6.1.21
   2-Oxoglutarate + D-Alanine <=> D-Glutamate + Pyruvate  (cytosol)

Glycerolipid metabolism
1. Alcohol dehydrogenase  glycerol  NADP (ALCD19y), EC 1.1.1.72
   D-Glyceraldehyde + H+ + NADPH => Glycerol + NADP+  (cytosol)
   Genes: YP_003985441.1

1 2 Propanediol Catabolism
1. Alcohol dehydrogenase Propanal (ALCD3ir), EC 1.1.1.202
   H+ + NADH + Propanal <=> NAD+ + 1-Propanol  (cytosol)
   Genes: YP_003986114.1
2. Methylmalonate-semialdehyde dehydrogenase (propanol) (MMSAD2), EC 1.2.1.87
   CoA + NAD+ + Propanal <=> H+ + NADH + Propanoyl-CoA  (cytosol)

Tryptophan metabolism
1. Aldehyde dehydrogenase (indole-3-acetaldehyde, NAD) (ALDD20x), EC 1.2.1.3
   H2O + NAD+ + Indole 3 acetaldehyde => 2 H+ + NADH + Indole 3 acetate  (cytosol)
2. Tryptophan transaminase (TRPTA), EC 2.6.1.27
   2-Oxoglutarate + L-Tryptophan <=> L-Glutamate + Indolepyruvate  (cytosol)
   Genes: YP_003986187.1

Aromatic Compound degradation
1. Benzoylsuccinyl-CoA thiolase (BSCT)
   CoA + 4 H+ + O-Succinylbenzoyl-CoA <=> Succinyl-CoA + Benzoyl-CoA  (cytosol)
2. Succinyl:benzoate CoA transferase (SUCBZT1)
   4 H+ + Succinyl-CoA + Benzoate <=> Succinate + Benzoyl-CoA  (cytosol)

Pyrimidine metabolism
1. DCMP deaminase (DCMPDA), EC 3.5.4.12
   DCMP + H+ + H2O <=> DUMP + Ammonium  (cytosol)
2. DCTP deaminase (DCTPD2), EC 3.5.4.13
   CTP + H+ + H2O => Ammonium + UTP  (cytosol)
   Genes: YP_003985303.1

Lysine biosynthesis
1. Dihydrodipicolinate reductase (NADH) reversible (DHDPRx_r), EC 1.3.1.26
   2,3-Dihydrodipicolinate + H+ + NADH <=> NAD+ + 2,3,4,5-Tetrahydrodipicolinate  (cytosol)

Phenylacetyl-CoA pathway
1. 1,2-Dihydroxy-1,2-dihydrophenylacetyl-CoA Hydratase/Isomerase/Ketothiolase complex (DHPACCOAHIT)
   CoA + 2 H2O + 1,2-Dihydroxy-1,2-dihydrophenylacetyl-CoA => (3S)-3-Hydroxyadipyl-CoA + Acetyl-CoA + H+ + H2  (cytosol)

Fatty acid activation
1. Fatty acid  CoA ligase  hexadecanoate (FACOAL160), EC 6.2.1.3
   ATP + CoA + Hexadecanoate (n-C16:0) => AMP + Palmitoyl-CoA (n-C16:0CoA) + Diphosphate  (cytosol)
   Genes: YP_003985910.1 or YP_003986057.1

Phosphate and sulfur
1. FmnRD dependent monooxygenase  methanesulfonate (FDMO_1)
   Methanesulfonate + O2 + Flavin mononucleotide reduced => Formaldehyde + FMN + H+ + H2O + Sulfite  (cytosol)
2. FMN dependent monooxygenase  isethionate (FDMO6_1)
   O2 + Flavin mononucleotide reduced + Isethionate => FMN + Glycolaldehyde + H+ + H2O + Sulfite  (cytosol)

Membrane bioenergetics
1. FMN reductase  NADPH dependent (FMNRy)
   FMN + H+ + NADPH => NADP+ + Flavin mononucleotide reduced  (cytosol)
   Genes: YP_003985336.1

Glycolysis
1. GADktpp, EC 1.1.99.3
   FAD [cytosol] + D-Gluconate [periplasm] <=> FADH2 [cytosol] + 2-Dehydro-D-gluconate [periplasm]

Galactose metabolism
1. Galactose 1 phosphate uridylyltransferase (GALT), EC 2.7.7.64
   Alpha-D-Galactose 1-phosphate + H+ + UTP <=> Diphosphate + UDPgalactose  (cytosol)
   Genes: YP_003986288.1

Purine metabolism
1. Gnnuc (GNNUC), EC 3.2.2.8
   Guanosine + H2O => Guanine + D-Ribose  (cytosol)
   Genes: YP_003986005.1
2. Nucleoside diphosphate kinase  ATPIDP (NDPK9), EC 2.7.4.6
   ATP + IDP => ADP + ITP  (cytosol)

Butanoate metabolism
1. HCO3 equilibration reaction (HCO3E), EC 4.2.1.1
   CO2 + H2O <=> H+ + Bicarbonate  (cytosol)
   Genes: YP_003985265.1 (can also be spontaneous)

Transport, Outer Membrane
1. 4-hydroxyphenylacetate transport via diffusion (extracellular to periplasm) (HPAtex)
   4-Hydroxyphenylacetate [extracellular space] <=> 4-Hydroxyphenylacetate [periplasm]

Glycine, serine, alanine, and threonine metabolism
1. HSDx, EC 1.1.1.3
   L-Homoserine + NAD+ <=> L-Aspartate 4-semialdehyde + H+ + NADH  (cytosol)
   Genes: YP_003985420.1

ATP-driven transport
1. L-lysine transport via ABC system (LYSabc), EC 3.6.3.21
   ATP [cytosol] + H2O [cytosol] + L-Lysine [extracellular space] => ADP [cytosol] + H+ [cytosol] + L-Lysine [cytosol] + Phosphate [cytosol]
   Genes: YP_003985829.1

Starch and sucrose metabolism
1. Alpha glucosidase (MALT), EC 3.2.1.20
   H2O + Maltose => 2 D-Glucose  (cytosol)
   Genes: YP_003985313.1
2. Maltose phosphorylase (MPL), EC 2.4.1.8
   Maltose + Phosphate => D-Glucose + Beta D Glucose 1 phosphate  (cytosol)
   Genes: YP_003986355.1

Citric Acid Cycle
1. Malate dehydrogenase (MDH), EC 1.1.1.37
   L-Malate + NAD+ <=> H+ + NADH + Oxaloacetate  (cytosol)
   Genes: YP_003985632.1 or YP_003985774.1

Photosynthesis
1. Mehler reaction (MEHLER), EC 1.6.3.2
   H+ + NADPH + 0.5 O2 => H2O + NADP+  (cytosol)
   Genes: YP_003986296.1

Inositol phosphate metabolism
1. Myo Inositol 1 phosphate synthase (MI1PS), EC 5.5.1.4
   D-Glucose 6-phosphate => 1D-myo-Inositol 1-phosphate  (cytosol)
   Genes: YP_003985371.1

NAD Metabolism
1. Nicotinate-mononucleotide adenylyltransferase (NADS2), EC 6.3.5.1
   ATP + Deamino-NAD+ + L-Glutamine + H2O => AMP + L-Glutamate + H+ + NAD+ + Diphosphate  (cytosol)
   Genes: YP_003985737.1

Nicotinate and nicotinamide metabolism
1. NAPRTase (NAPRT), EC 2.4.2.11
   H+ + Nicotinate + 5-Phospho-alpha-D-ribose 1-diphosphate => Nicotinate D-ribonucleotide + Diphosphate  (cytosol)
   Genes: YP_003986241.1

Other
1. Ammomnium proton dissociation (NH3c)
   H+ + Ammonia <=> Ammonium  (cytosol)
   Genes: none (spontaneous)

Biomass and maintenance functions
1. Nucleoside-triphosphatase (ATP) (NTP1), EC 3.6.4.9
   ATP + H2O => ADP + H+ + Phosphate  (cytosol)
   Genes: YP_003985364.1 or YP_003985547.1
2. ATP maintenance requirement (ATPM), EC 3.6.1.15, 3.6.1.3, 3.6.1.5
   ATP + H2O => ADP + H+ + Phosphate  (cytosol)
   Genes: none (spontaneous)

Nitrite metabolism
1. NTRARz
   Nitrate + Reduced thioredoxin => H2O + Nitrite + Oxidized thioredoxin  (cytosol)
   Genes: YP_003985945.1

Amino acids and related molecules
1. Ornithine transacetylase (ORNTAC_1), EC 2.3.1.35
   N2-Acetyl-L-ornithine + L-Glutamate <=> N-Acetyl-L-glutamate + L Ornithine  (cytosol)
2. O succinylhomoserine lyase  methanethiol (SHSL3), EC 4.2.99.9
   O-Succinyl-L-homoserine + Methanethiol => H+ + L-Methionine + Succinate  (cytosol)

TCA cycle
1. Pyruvate carboxylase (PC), EC 6.4.1.1
   ATP + Bicarbonate + Pyruvate => ADP + H+ + Oxaloacetate + Phosphate  (cytosol)
   Genes: YP_003985729.1

Phenylalanine metabolism
1. Phenylacetyl-CoA oxygenase/reductase (PHACOAOR)
   H2 + O2 + Phenylacetyl-CoA => 1,2-Dihydroxy-1,2-dihydrophenylacetyl-CoA  (cytosol)

Respiration
1. Polyphosphate kinase (PPK2r)
   ATP + Diphosphate => ADP + Inorganic triphosphate  (cytosol)
   Genes: YP_003985191.1

CoA Biosynthesis
1. 4'-Phosphopantothenate:L-cysteine ligase (PPNCL3), EC 6.3.2.5
   D-4'-Phosphopantothenate + ATP + L-Cysteine => N-((R)-4-Phosphopantothenoyl)-L-cysteine + AMP + H+ + Diphosphate  (cytosol)

Nucleotides and nucleic acids
1. Phosphoribosylaminoimidazole synthetase (PRAIS_1), EC 6.3.3.1
   ATP + 2-(Formamido)-N1-(5-phospho-D-ribosyl)acetamidine => ADP + 5-amino-1-(5-phospho-D-ribosyl)imidazole + H+ + Phosphate  (cytosol)
   Genes: YP_003985981.1

Histidine metabolism
1. Phosphoribosylpyrophosphate synthetase (PRPPS), EC 2.7.6.1
   ATP + Alpha-D-Ribose 5-phosphate <=> AMP + H+ + 5-Phospho-alpha-D-ribose 1-diphosphate  (cytosol)
   Genes: YP_003985966.1

Starch metabolism
1. Pullulane hydrolysis by alpha-1,6 pullulanase and ? (PULLe)
   399 H2O + Pullulan (n=1200 repeat units, alpha-1,4 and alph-1,6 bounds) => 400 Maltotriose  (extracellular space)
   Genes: YP_003986332.1

Glycogen and sucrose metabolism
1. Sucrose phosphate synthase (SPS), EC 2.4.1.14
   D-Fructose 6-phosphate + UDPglucose => H+ + Sucrose 6-phosphate + UDP  (cytosol)
2. Sucrose-phosphate phosphatase (SPP), EC 3.1.3.24
   H2O + Sucrose 6-phosphate => Phosphate + Sucrose  (cytosol)

Oxidoreduction of electron transfer metabolites
1. Succinyl-coA reductase (NADPH) (SSCOARy), EC 1.2.1.76
   H+ + NADPH + Succinyl-CoA <=> CoA + NADP+ + Succinic semialdehyde  (cytosol)

Lipopolysaccharide biosynthesis
1. DTDP-4-dehydrorhamnose reductase (TDPDRRr), EC 1.1.1.133
   DTDP-L-rhamnose + NADP+ <=> DTDP-4-dehydro-6-deoxy-L-mannose + H+ + NADPH  (cytosol)
   Genes: YP_003985505.1

Cofactor and Prosthetic Group Metabolism
1. Hydrogen peroxide reductase (thioredoxin) (THIORDXi), EC 1.11.1.16
   Hydrogen peroxide + Reduced thioredoxin => 2 H2O + Oxidized thioredoxin  (cytosol)